L-tyrosine degradation V (Stickland reaction) in an organism or community that the file does not name
Subsystem of GCA_009680455.1 (dienerlab/2026_strain_course), a genome-scale metabolic model of an organism or community that the file does not name. It holds 19 reactions and 4 genes.

- NAD + PLCT <=> H+ + NADH + Phenylpyruvate in the cytosol. Phenyllactate:NAD+ oxidoreductase (EC 1.1.1.110), encoded by WKRD01000001_1_241.
- 2-Oxoglutarate + L-Phenylalanine <=> L-Glutamate + Phenylpyruvate in the cytosol. L-Phenylalanine:2-oxoglutarate aminotransferase (EC 2.6.1.1, 2.6.1.57, 2.6.1.27), encoded by WKRD01000005_1_256 or WKRD01000008_1_121 or WKRD01000010_1_33.
- 2-Oxoglutarate + L-Aspartate <=> L-Glutamate + Oxaloacetate in the cytosol. L-Aspartate:2-oxoglutarate aminotransferase (EC 2.6.1.1, 2.6.1.57, 2.6.1.27), encoded by WKRD01000005_1_256 or WKRD01000008_1_121 or WKRD01000010_1_33.
- 2-Oxoglutarate + L-Tryptophan <=> L-Glutamate + Indolepyruvate in the cytosol. L-Tryptophan:2-oxoglutarate aminotransferase (EC 2.6.1.1, 2.6.1.57, 2.6.1.27), encoded by WKRD01000005_1_256 or WKRD01000008_1_121 or WKRD01000010_1_33.
- 2-Oxoglutarate + L-Tyrosine <=> L-Glutamate + p-hydroxyphenylpyruvate in the cytosol. L-Tyrosine:2-oxoglutarate aminotransferase (EC 2.6.1.1, 2.6.1.57, 2.6.1.27), encoded by WKRD01000005_1_256 or WKRD01000008_1_121 or WKRD01000010_1_33.
- 2-Oxoglutarate + L-Cysteine <=> L-Glutamate + Mercaptopyruvate in the cytosol. L-Cysteine:2-oxoglutarate aminotransferase (EC 2.6.1.1, 2.6.1.57, 2.6.1.27), encoded by WKRD01000005_1_256 or WKRD01000008_1_121 or WKRD01000010_1_33.
- 2-Oxoglutarate + L-Cysteate <=> L-Glutamate + 3-Sulfopyruvate in the cytosol. L-Cysteate:2-oxoglutarate aminotransferase (EC 2.6.1.1, 2.6.1.57, 2.6.1.27), encoded by WKRD01000005_1_256 or WKRD01000008_1_121 or WKRD01000010_1_33.
- 2-Oxoglutarate + 3-Sulfinoalanine <=> L-Glutamate + 3-Sulfinopyruvate in the cytosol. 3-Sulfino-L-alanine:2-oxoglutarate aminotransferase (EC 2.6.1.1, 2.6.1.57, 2.6.1.27), encoded by WKRD01000005_1_256 or WKRD01000008_1_121 or WKRD01000010_1_33.
- 2-Oxoglutarate + 5-Hydroxy-L-tryptophan <=> L-Glutamate + 5-Hydroxyindolepyruvate in the cytosol. 5-Hydroxy-L-tryptophan:2-oxoglutarate aminotransferase (EC 2.6.1.1, 2.6.1.57, 2.6.1.27), encoded by WKRD01000005_1_256 or WKRD01000008_1_121 or WKRD01000010_1_33.
- L-Glutamate + 4-methylthio 2-oxobutyrate <=> 2-Oxoglutarate + L-Methionine in the cytosol. 2-keto-4-methylthiobutyrate transamination (EC 2.6.1.1, 2.6.1.57, 2.6.1.27), encoded by WKRD01000005_1_256 or WKRD01000008_1_121 or WKRD01000010_1_33.
- 2-Oxoglutarate + (2S,4R)-2-amino-4-hydroxypentanedioate <=> L-Glutamate + (2R)-2-hydroxy-4-oxopentanedioate in the cytosol. L-erythro-4-Hydroxyglutamate:2-oxoglutarate aminotransferase (EC 2.6.1.1, 2.6.1.57, 2.6.1.27), encoded by WKRD01000005_1_256 or WKRD01000008_1_121 or WKRD01000010_1_33.
- L-Tyrosine + 4-methylthio 2-oxobutyrate <=> L-Methionine + p-hydroxyphenylpyruvate in the cytosol. methionine aminotransferase (EC 2.6.1.1, 2.6.1.57, 2.6.1.5, 2.6.1.27), encoded by WKRD01000005_1_256 or WKRD01000008_1_121 or WKRD01000010_1_33.
- NAD + HPL <=> H+ + NADH + p-hydroxyphenylpyruvate in the cytosol. 4-hydroxyphenyllactate:NAD+ oxidoreductase (EC 1.1.1.110), encoded by WKRD01000001_1_241.
- NAD + (R)-3-(4-Hydroxyphenyl)lactate <=> H+ + NADH + p-hydroxyphenylpyruvate in the cytosol. (R)-3-(4-hydroxyphenyl)lactate:NAD+ 2-oxidoreductase (EC 1.1.1.110), encoded by WKRD01000001_1_241.
- NADP + HPL <=> H+ + NADPH + p-hydroxyphenylpyruvate in the cytosol. 4-Hydroxyphenyllactate:NADP+ oxidoreductase (EC 1.1.1.110), encoded by WKRD01000001_1_241.
- NADP + (R)-3-(4-Hydroxyphenyl)lactate <=> H+ + NADPH + p-hydroxyphenylpyruvate in the cytosol. (R)-3-(4-hydroxyphenyl)lactate:NADP+ 2-oxidoreductase (EC 1.1.1.110), encoded by WKRD01000001_1_241.
- NAD + Indolelactate <=> H+ + NADH + Indolepyruvate in the cytosol. Indolelactate:NAD+ oxidoreductase (EC 1.1.1.110), encoded by WKRD01000001_1_241.
- Oxaloacetate + Pretyrosine <=> L-Aspartate + Prephenate in the cytosol. L-arogenate:2-oxoglutarate aminotransferase (EC 2.6.1.1, 2.6.1.57, 2.6.1.27), encoded by WKRD01000005_1_256 or WKRD01000008_1_121 or WKRD01000010_1_33.
- NADP + PLCT <=> H+ + NADPH + Phenylpyruvate in the cytosol. Phenyllactate:NADP+ oxidoreductase (EC 1.1.1.110), encoded by WKRD01000001_1_241.

Genes: WKRD01000005_1_256, WKRD01000008_1_121, WKRD01000010_1_33, WKRD01000001_1_241